One subsystem of RA7 (SystemsBioinformatics/pub-data), a genome-scale metabolic model of Pseudomonas putida KT2440: 3 reactions and 3 genes.

1. chorismate mutase, EC 5.4.99.5
   chorismate ⇌ prephenate  (system)
   Genes: PP_1769

2. prephenate dehydratase, EC 4.2.1.51
   prephenate + H+ ⇌ CO2 + 2-oxo-3-phenylpropanoate + H2O  (system)
   Genes: PP_1769

3. L-phenylalanine:2-oxoglutarate aminotransferase;glutamate:phenylpyruvate aminotransferase;phenylalanine transaminase;glutamate:phenylalanine aminotransferase;tyrosine/phenylalanine aminotransferase, EC 2.6.1.57
   L-glutamate + 2-oxo-3-phenylpropanoate ⇌ 2-oxoglutarate + L-phenylalanine  (system)
   Genes: PP_1972 or PP_3590

Genes: PP_1769, PP_1972, PP_3590

Subsystem: L-phenylalanine biosynthesis I